2_gapfilling_blastp (AuReMe/MeneVal): pyrimidine deoxyribonucleotides de novo biosynthesis III
Organism: an organism or community that the file does not name
8 reactions and 12 genes.

- ATP + dTMP -> ADP + dTDP in the cytosol. Thymidylate kinase, encoded by (c1370) or (c1309) or (c1348) or (c1369).
- dTDP + ATP -> dTTP + ADP in the cytosol. Nucleoside diphosphate kinase, encoded by c3041.
- H2O + CTP -> H+ + phosphate + CDP in the cytosol. CTP diphosphohydrolase, encoded by c3540.
- CDP + a reduced thioredoxin -> dCDP + an oxidized thioredoxin + H2O in the cytosol. Ribonucleoside-diphosphate reductase 1, encoded by (c3228) or (c2776) or (c3229) or (c2777) or (c3348).
- dCDP + ATP -> dCTP + ADP in the cytosol. Nucleoside diphosphate kinase, encoded by c3041.
- UDP + a reduced thioredoxin -> dUDP + an oxidized thioredoxin + H2O in the cytosol. Ribonucleoside-diphosphate reductase 1, encoded by (c3228) or (c2776) or (c3229) or (c2777) or (c3348).
- dUDP + ATP -> dUTP + ADP in the cytosol. Nucleoside diphosphate kinase, encoded by c3041.
- dUTP + H2O -> H+ + dUMP + diphosphate in the cytosol. Deoxyuridine 5'-triphosphate nucleotidohydrolase, encoded by c4464.